Transport in an organism or community that the file does not name (part 65 of 111)
Subsystem of modelKMX_Inulinase (edkerk/pcSecYeastSpecies), a genome-scale metabolic model of an organism or community that the file does not name. It holds 21474 reactions and 269 genes.
The model file names no subsystems; reactions are grouped by the subsystem or pathway that their identifiers have in BiGG, VMH, KEGG or MetaCyc, so a group may be only a fragment of its pathway.

10959. KLMA_50139_Post_translation_PSTA_sec_BIP_NEFS_complex
   15 ATP [cytoplasm] + 15 H2O [cytoplasm] + KLMA 50139 translocate 3 [cytoplasm] -> 15 H+ [cytoplasm] + 15 ADP [cytoplasm] + 15 phosphate [cytoplasm] + KLMA_50139 [endoplasmic reticulum]

10960. KLMA_50139_Survaliancecplx formation of misfoled protein_Yos9p_Hrd1p_Hrd3p (KLMA_50139_ERADL_sec_Sbh1p_Sss1p_Ssh1p_Cdc48p_Ubx2p_Ufd1p_Npl4p_complex)
   8 Ubiquitin for Transfer [cytoplasm] + KLMA_50139_misf_G5 [endoplasmic reticulum] -> 8 Ubiquitin [cytoplasm] + KLMA 50139 misf G6 [cytoplasm]

10961. KLMA 50139 mature LDSV Arf1p Sec3p Sec5p Sec6p Sec8p Sec10p Sec15p Exo70p Exo84p Sec4p Chc1p Clc1p (KLMA_50139_LDSV_sec_Arf1p_Sec3p_Sec5p_Sec6p_Sec8p_Sec10p_Sec15p_Exo70p_Exo84p_Sec4p_Chc1p_Clc1p_complex)
   H2O [cytoplasm] + GTP [cytoplasm] + KLMA 50139 mature[Golgi] [Golgi] -> H+ [cytoplasm] + phosphate [cytoplasm] + GDP [cytoplasm] + KLMA_50139_folding [cell envelope]

10962. r_1414_9_fwd_complex_formation
   KLMA_50139_folding [cell envelope] -> r 1414 9 fwd complex [cytoplasm]

10963. r_1414_9_rvs_complex_formation
   KLMA_50139_folding [cell envelope] -> r 1414 9 rvs complex [cytoplasm]

10964. r_1415_21_fwd_complex_formation
   KLMA_50139_folding [cell envelope] -> r 1415 21 fwd complex [cytoplasm]

10965. r_1415_21_rvs_complex_formation
   KLMA_50139_folding [cell envelope] -> r 1415 21 rvs complex [cytoplasm]

10966. r_1425_23_fwd_complex_formation
   KLMA_50139_folding [cell envelope] -> r 1425 23 fwd complex [cytoplasm]

10967. r_1425_23_rvs_complex_formation
   KLMA_50139_folding [cell envelope] -> r 1425 23 rvs complex [cytoplasm]

10968. r_1435_21_fwd_complex_formation
   KLMA_50139_folding [cell envelope] -> r 1435 21 fwd complex [cytoplasm]

10969. r_1435_21_rvs_complex_formation
   KLMA_50139_folding [cell envelope] -> r 1435 21 rvs complex [cytoplasm]

10970. r_1436_21_fwd_complex_formation
   KLMA_50139_folding [cell envelope] -> r 1436 21 fwd complex [cytoplasm]

10971. r_1436_21_rvs_complex_formation
   KLMA_50139_folding [cell envelope] -> r 1436 21 rvs complex [cytoplasm]

10972. r_1441_21_fwd_complex_formation
   KLMA_50139_folding [cell envelope] -> r 1441 21 fwd complex [cytoplasm]

10973. r_1441_21_rvs_complex_formation
   KLMA_50139_folding [cell envelope] -> r 1441 21 rvs complex [cytoplasm]

10974. r_1447_10_fwd_complex_formation
   KLMA_50139_folding [cell envelope] -> r 1447 10 fwd complex [cytoplasm]

10975. r_1447_10_rvs_complex_formation
   KLMA_50139_folding [cell envelope] -> r 1447 10 rvs complex [cytoplasm]

10976. r_1452_25_fwd_complex_formation
   KLMA_50139_folding [cell envelope] -> r 1452 25 fwd complex [cytoplasm]

10977. r_1452_25_rvs_complex_formation
   KLMA_50139_folding [cell envelope] -> r 1452 25 rvs complex [cytoplasm]

10978. r_1453_23_fwd_complex_formation
   KLMA_50139_folding [cell envelope] -> r 1453 23 fwd complex [cytoplasm]

10979. r_1453_23_rvs_complex_formation
   KLMA_50139_folding [cell envelope] -> r 1453 23 rvs complex [cytoplasm]

10980. r_1455_21_fwd_complex_formation
   KLMA_50139_folding [cell envelope] -> r 1455 21 fwd complex [cytoplasm]

10981. r_1455_21_rvs_complex_formation
   KLMA_50139_folding [cell envelope] -> r 1455 21 rvs complex [cytoplasm]

10982. r_1457_19_fwd_complex_formation
   KLMA_50139_folding [cell envelope] -> r 1457 19 fwd complex [cytoplasm]

10983. r_1457_19_rvs_complex_formation
   KLMA_50139_folding [cell envelope] -> r 1457 19 rvs complex [cytoplasm]

10984. r_1458_24_fwd_complex_formation
   KLMA_50139_folding [cell envelope] -> r 1458 24 fwd complex [cytoplasm]

10985. r_1458_24_rvs_complex_formation
   KLMA_50139_folding [cell envelope] -> r 1458 24 rvs complex [cytoplasm]

10986. r_1459_24_fwd_complex_formation
   KLMA_50139_folding [cell envelope] -> r 1459 24 fwd complex [cytoplasm]

10987. r_1459_24_rvs_complex_formation
   KLMA_50139_folding [cell envelope] -> r 1459 24 rvs complex [cytoplasm]

10988. r_1460_29_fwd_complex_formation
   KLMA_50139_folding [cell envelope] -> r 1460 29 fwd complex [cytoplasm]

10989. r_1460_29_rvs_complex_formation
   KLMA_50139_folding [cell envelope] -> r 1460 29 rvs complex [cytoplasm]

10990. r_1464_30_fwd_complex_formation
   KLMA_50139_folding [cell envelope] -> r 1464 30 fwd complex [cytoplasm]

10991. r_1464_30_rvs_complex_formation
   KLMA_50139_folding [cell envelope] -> r 1464 30 rvs complex [cytoplasm]

10992. r_1465_23_fwd_complex_formation
   KLMA_50139_folding [cell envelope] -> r 1465 23 fwd complex [cytoplasm]

10993. r_1465_23_rvs_complex_formation
   KLMA_50139_folding [cell envelope] -> r 1465 23 rvs complex [cytoplasm]

10994. r_1467_22_fwd_complex_formation
   KLMA_50139_folding [cell envelope] -> r 1467 22 fwd complex [cytoplasm]

10995. r_1467_22_rvs_complex_formation
   KLMA_50139_folding [cell envelope] -> r 1467 22 rvs complex [cytoplasm]

10996. r_1468_23_fwd_complex_formation
   KLMA_50139_folding [cell envelope] -> r 1468 23 fwd complex [cytoplasm]

10997. r_1468_23_rvs_complex_formation
   KLMA_50139_folding [cell envelope] -> r 1468 23 rvs complex [cytoplasm]

10998. r_1469_23_fwd_complex_formation
   KLMA_50139_folding [cell envelope] -> r 1469 23 fwd complex [cytoplasm]

10999. r_1469_23_rvs_complex_formation
   KLMA_50139_folding [cell envelope] -> r 1469 23 rvs complex [cytoplasm]

11000. r_1471_24_fwd_complex_formation
   KLMA_50139_folding [cell envelope] -> r 1471 24 fwd complex [cytoplasm]

11001. r_1471_24_rvs_complex_formation
   KLMA_50139_folding [cell envelope] -> r 1471 24 rvs complex [cytoplasm]

11002. r_1472_24_fwd_complex_formation
   KLMA_50139_folding [cell envelope] -> r 1472 24 fwd complex [cytoplasm]

11003. r_1472_24_rvs_complex_formation
   KLMA_50139_folding [cell envelope] -> r 1472 24 rvs complex [cytoplasm]

11004. r_1473_24_fwd_complex_formation
   KLMA_50139_folding [cell envelope] -> r 1473 24 fwd complex [cytoplasm]

11005. r_1473_24_rvs_complex_formation
   KLMA_50139_folding [cell envelope] -> r 1473 24 rvs complex [cytoplasm]

11006. r_1474_24_fwd_complex_formation
   KLMA_50139_folding [cell envelope] -> r 1474 24 fwd complex [cytoplasm]

11007. r_1474_24_rvs_complex_formation
   KLMA_50139_folding [cell envelope] -> r 1474 24 rvs complex [cytoplasm]

11008. r_1475_23_fwd_complex_formation
   KLMA_50139_folding [cell envelope] -> r 1475 23 fwd complex [cytoplasm]

11009. r_1475_23_rvs_complex_formation
   KLMA_50139_folding [cell envelope] -> r 1475 23 rvs complex [cytoplasm]

11010. r_1476_2_fwd_complex_formation
   KLMA_50139_folding [cell envelope] -> r 1476 2 fwd complex [cytoplasm]

11011. r_1476_2_rvs_complex_formation
   KLMA_50139_folding [cell envelope] -> r 1476 2 rvs complex [cytoplasm]

11012. KLMA_50144_Post_translation_PSTA_sec_BIP_NEFS_complex
   6 ATP [cytoplasm] + 6 H2O [cytoplasm] + KLMA 50144 translocate 3 [cytoplasm] -> 6 H+ [cytoplasm] + 6 ADP [cytoplasm] + 6 phosphate [cytoplasm] + KLMA_50144 [endoplasmic reticulum]

11013. KLMA_50144_Survaliancecplx formation of misfoled protein_Yos9p_Hrd1p_Hrd3p (KLMA_50144_ERADL_sec_Sbh1p_Sss1p_Ssh1p_Cdc48p_Ubx2p_Ufd1p_Npl4p_complex)
   8 Ubiquitin for Transfer [cytoplasm] + KLMA_50144_misf_G5 [endoplasmic reticulum] -> 8 Ubiquitin [cytoplasm] + KLMA 50144 misf G6 [cytoplasm]

11014. KLMA 50144 mature GLER COPI formation Arf1p Gea1p Gea2p Rer1p Erd2p Cop1p Sec26p Sec27p Sec21p Ret2p Sec28p Ret3p (KLMA_50144_GLER_COPI_formation_sec_Arf1p_Gea1p_Gea2p_Rer1p_Erd2p_Cop1p_Sec26p_Sec27p_Sec21p_Ret2p_Sec28p_Ret3p_complex)
   2 H2O [cytoplasm] + 2 GTP [cytoplasm] + KLMA 50144 mature[Golgi] [Golgi] -> 2 H+ [cytoplasm] + 2 phosphate [cytoplasm] + 2 GDP [cytoplasm] + KLMA 50144 mature COPI G1 [cytoplasm]

11015. KLMA 50144 mature GLER COPI uncoating and fission Rer1p Ret2p Cop1p Sec27p Sec21p Bet1p (KLMA_50144_GLER_COPI_uncoating_and_fission_sec_Rer1p_Ret2p_Cop1p_Sec27p_Sec21p_Bet1p_complex)
   KLMA 50144 mature COPI G1 [cytoplasm] -> KLMA_50144_mature [endoplasmic reticulum]

11016. KLMA_50177 Signal peptidase (KLMA_50177_co_translation_TC_sec_SPC_complex)
   H2O [cytoplasm] + KLMA 50177 translocate 3 [cytoplasm] -> KLMA_50177 [endoplasmic reticulum] + KLMA_50177_sp [endoplasmic reticulum]

11017. KLMA_50177_ERNG_NG_OSTC_complex ER N-glycosylation (KLMA_50177_ERNG_NG_sec_OSTC_complex)
   14 Glucose(3)Mannose(9)GlucoseNAc(2)-PP-dolichol [endoplasmic reticulum] + KLMA_50177 [endoplasmic reticulum] -> 14 dolichyl phosphate[endoplasmic reticulum] + KLMA_50177_G3M9 [endoplasmic reticulum]

11018. KLMA_50177_export sp to cytosol (KLMA_50177_export_sp_to_c)
   KLMA_50177_sp [endoplasmic reticulum] -> KLMA 50177 sp [cytoplasm]

11019. KLMA 50177 M9 ERADM sec Sbh1p Sss1p Ssh1p Cdc48p Ubx2p Ufd1p Npl4p complex (KLMA_50177_ERADM_sec_Sbh1p_Sss1p_Ssh1p_Cdc48p_Ubx2p_Ufd1p_Npl4p_complex)
   8 Ubiquitin for Transfer [cytoplasm] + KLMA_50177_M9_misf_G5 [endoplasmic reticulum] -> 8 Ubiquitin [cytoplasm] + KLMA 50177 M9 misf G6 [cytoplasm]

11020. KLMA 50177 M9 ERAD sec Dsk2p Rad23p Png1p Uba1p complex (KLMA_50177_ERAD7A_sec_Dsk2p_Rad23p_Png1p_Uba1p_complex)
   KLMA 50177 M9 misf G6 [cytoplasm] -> 28 N-acetyl-alpha-D-glucosamine 1-phosphate [cytoplasm] + 98 D-mannose [endoplasmic reticulum] + KLMA 50177 misfolding [cytoplasm]

11021. KLMA 50177 M8 GNG G4 mature GLER COPI formation Arf1p Gea1p Gea2p Rer1p Erd2p Cop1p Sec26p Sec27p Sec21p Ret2p Sec28p Ret3p (KLMA_50177_GLER_COPI_formation_sec_Arf1p_Gea1p_Gea2p_Rer1p_Erd2p_Cop1p_Sec26p_Sec27p_Sec21p_Ret2p_Sec28p_Ret3p_complex)
   2 H2O [cytoplasm] + 2 GTP [cytoplasm] + KLMA 50177 M8 GNG G4 mature[Golgi] [Golgi] -> 2 H+ [cytoplasm] + 2 phosphate [cytoplasm] + 2 GDP [cytoplasm] + KLMA 50177 M8 GNG G4 mature COPI G1 [cytoplasm]

11022. KLMA 50177 M8 GNG G4 mature GLER COPI uncoating and fission Rer1p Ret2p Cop1p Sec27p Sec21p Bet1p (KLMA_50177_GLER_COPI_uncoating_and_fission_sec_Rer1p_Ret2p_Cop1p_Sec27p_Sec21p_Bet1p_complex)
   KLMA 50177 M8 GNG G4 mature COPI G1 [cytoplasm] -> KLMA_50177_mature [endoplasmic reticulum]

11023. KLMA_50177_M8_GNG_G4_mature_GLER3_final demand (KLMA_50177_GLER3_Final_demand)
   KLMA_50177_mature [endoplasmic reticulum] -> KLMA_50177_folding [endoplasmic reticulum membrane]

11024. r_0377_1_complex_formation
   KLMA_50177_folding [endoplasmic reticulum membrane] -> r 0377 1 complex [cytoplasm]

11025. r_0379_1_complex_formation
   KLMA_50177_folding [endoplasmic reticulum membrane] -> r 0379 1 complex [cytoplasm]

11026. r_0380_1_complex_formation
   KLMA_50177_folding [endoplasmic reticulum membrane] -> r 0380 1 complex [cytoplasm]

11027. r_1200_1_complex_formation
   KLMA_50177_folding [endoplasmic reticulum membrane] -> r 1200 1 complex [cytoplasm]

11028. KLMA_50192 Signal peptidase (KLMA_50192_co_translation_TC_sec_SPC_complex)
   H2O [cytoplasm] + KLMA 50192 translocate 3 [cytoplasm] -> KLMA_50192 [endoplasmic reticulum] + KLMA_50192_sp [endoplasmic reticulum]

11029. KLMA_50192_export sp to cytosol (KLMA_50192_export_sp_to_c)
   KLMA_50192_sp [endoplasmic reticulum] -> KLMA 50192 sp [cytoplasm]

11030. KLMA_50192_Survaliancecplx formation of misfoled protein_Yos9p_Hrd1p_Hrd3p (KLMA_50192_ERADL_sec_Sbh1p_Sss1p_Ssh1p_Cdc48p_Ubx2p_Ufd1p_Npl4p_complex)
   8 Ubiquitin for Transfer [cytoplasm] + KLMA_50192_misf_G5 [endoplasmic reticulum] -> 8 Ubiquitin [cytoplasm] + KLMA 50192 misf G6 [cytoplasm]

11031. KLMA 50192 mature LDSV Arf1p Sec3p Sec5p Sec6p Sec8p Sec10p Sec15p Exo70p Exo84p Sec4p Chc1p Clc1p (KLMA_50192_LDSV_sec_Arf1p_Sec3p_Sec5p_Sec6p_Sec8p_Sec10p_Sec15p_Exo70p_Exo84p_Sec4p_Chc1p_Clc1p_complex)
   H2O [cytoplasm] + GTP [cytoplasm] + KLMA 50192 mature[Golgi] [Golgi] -> H+ [cytoplasm] + phosphate [cytoplasm] + GDP [cytoplasm] + KLMA_50192_folding [cell envelope]

11032. r_0867_complex_formation
   KLMA_50192_folding [cell envelope] -> r 0867 complex [cytoplasm]

11033. KLMA_50195_Post_translation_PSTA_sec_BIP_NEFS_complex
   6 ATP [cytoplasm] + 6 H2O [cytoplasm] + KLMA 50195 translocate 3 [cytoplasm] -> 6 H+ [cytoplasm] + 6 ADP [cytoplasm] + 6 phosphate [cytoplasm] + KLMA_50195 [endoplasmic reticulum]

11034. KLMA_50195_Survaliancecplx formation of misfoled protein_Yos9p_Hrd1p_Hrd3p (KLMA_50195_ERADL_sec_Sbh1p_Sss1p_Ssh1p_Cdc48p_Ubx2p_Ufd1p_Npl4p_complex)
   8 Ubiquitin for Transfer [cytoplasm] + KLMA_50195_misf_G5 [endoplasmic reticulum] -> 8 Ubiquitin [cytoplasm] + KLMA 50195 misf G6 [cytoplasm]

11035. KLMA 50195 mature LDSV Arf1p Sec3p Sec5p Sec6p Sec8p Sec10p Sec15p Exo70p Exo84p Sec4p Chc1p Clc1p (KLMA_50195_LDSV_sec_Arf1p_Sec3p_Sec5p_Sec6p_Sec8p_Sec10p_Sec15p_Exo70p_Exo84p_Sec4p_Chc1p_Clc1p_complex)
   H2O [cytoplasm] + GTP [cytoplasm] + KLMA 50195 mature[Golgi] [Golgi] -> H+ [cytoplasm] + phosphate [cytoplasm] + GDP [cytoplasm] + KLMA_50195_folding [cell envelope]

11036. r_1223_16_complex_formation
   KLMA_50195_folding [cell envelope] -> r 1223 16 complex [cytoplasm]

11037. r_1225_16_complex_formation
   KLMA_50195_folding [cell envelope] -> r 1225 16 complex [cytoplasm]

11038. r_1227_15_complex_formation
   KLMA_50195_folding [cell envelope] -> r 1227 15 complex [cytoplasm]

11039. r_1229_15_complex_formation
   KLMA_50195_folding [cell envelope] -> r 1229 15 complex [cytoplasm]

11040. r_1231_15_complex_formation
   KLMA_50195_folding [cell envelope] -> r 1231 15 complex [cytoplasm]

11041. r_1280_15_complex_formation
   KLMA_50195_folding [cell envelope] -> r 1280 15 complex [cytoplasm]

11042. r_1287_15_complex_formation
   KLMA_50195_folding [cell envelope] -> r 1287 15 complex [cytoplasm]

11043. r_1290_15_complex_formation
   KLMA_50195_folding [cell envelope] -> r 1290 15 complex [cytoplasm]

11044. r_1300_14_complex_formation
   KLMA_50195_folding [cell envelope] -> r 1300 14 complex [cytoplasm]

11045. r_1302_15_complex_formation
   KLMA_50195_folding [cell envelope] -> r 1302 15 complex [cytoplasm]

11046. KLMA_50197_Post_translation_PSTA_sec_BIP_NEFS_complex
   47 ATP [cytoplasm] + 47 H2O [cytoplasm] + KLMA 50197 translocate 3 [cytoplasm] -> 47 H+ [cytoplasm] + 47 ADP [cytoplasm] + 47 phosphate [cytoplasm] + KLMA_50197 [endoplasmic reticulum]

11047. KLMA_50197_Survaliancecplx formation of misfoled protein_Yos9p_Hrd1p_Hrd3p (KLMA_50197_ERADL_sec_Sbh1p_Sss1p_Ssh1p_Cdc48p_Ubx2p_Ufd1p_Npl4p_complex)
   8 Ubiquitin for Transfer [cytoplasm] + KLMA_50197_misf_G5 [endoplasmic reticulum] -> 8 Ubiquitin [cytoplasm] + KLMA 50197 misf G6 [cytoplasm]

11048. KLMA 50197 mature LDSV Arf1p Sec3p Sec5p Sec6p Sec8p Sec10p Sec15p Exo70p Exo84p Sec4p Chc1p Clc1p (KLMA_50197_LDSV_sec_Arf1p_Sec3p_Sec5p_Sec6p_Sec8p_Sec10p_Sec15p_Exo70p_Exo84p_Sec4p_Chc1p_Clc1p_complex)
   H2O [cytoplasm] + GTP [cytoplasm] + KLMA 50197 mature[Golgi] [Golgi] -> H+ [cytoplasm] + phosphate [cytoplasm] + GDP [cytoplasm] + KLMA_50197_folding [cell envelope]

11049. r_0112_1_fwd_complex_formation
   KLMA_50197_folding [cell envelope] -> r 0112 1 fwd complex [cytoplasm]

11050. r_0112_1_rvs_complex_formation
   KLMA_50197_folding [cell envelope] -> r 0112 1 rvs complex [cytoplasm]

11051. Importing KLMA_50231 into m (KLMA_50231_importing_m)
   KLMA 50231 peptide [cytoplasm] -> KLMA 50231 peptide [mitochondrion]

11052. export KLMA_50231 subunit from m (KLMA_50231_subunit_export_m)
   KLMA 50231 subunit [mitochondrion] -> KLMA 50231 subunit [cytoplasm]

11053. KLMA_50232_Post_translation_PSTA_sec_BIP_NEFS_complex
   15 ATP [cytoplasm] + 15 H2O [cytoplasm] + KLMA 50232 translocate 3 [cytoplasm] -> 15 H+ [cytoplasm] + 15 ADP [cytoplasm] + 15 phosphate [cytoplasm] + KLMA_50232 [endoplasmic reticulum]

11054. KLMA_50232_Survaliancecplx formation of misfoled protein_Yos9p_Hrd1p_Hrd3p (KLMA_50232_ERADL_sec_Sbh1p_Sss1p_Ssh1p_Cdc48p_Ubx2p_Ufd1p_Npl4p_complex)
   8 Ubiquitin for Transfer [cytoplasm] + KLMA_50232_misf_G5 [endoplasmic reticulum] -> 8 Ubiquitin [cytoplasm] + KLMA 50232 misf G6 [cytoplasm]

11055. KLMA 50232 mature LDSV Arf1p Sec3p Sec5p Sec6p Sec8p Sec10p Sec15p Exo70p Exo84p Sec4p Chc1p Clc1p (KLMA_50232_LDSV_sec_Arf1p_Sec3p_Sec5p_Sec6p_Sec8p_Sec10p_Sec15p_Exo70p_Exo84p_Sec4p_Chc1p_Clc1p_complex)
   H2O [cytoplasm] + GTP [cytoplasm] + KLMA 50232 mature[Golgi] [Golgi] -> H+ [cytoplasm] + phosphate [cytoplasm] + GDP [cytoplasm] + KLMA_50232_folding [cell envelope]

11056. r_1318_22_complex_formation
   KLMA_50232_folding [cell envelope] -> r 1318 22 complex [cytoplasm]

11057. r_1319_22_fwd_complex_formation
   KLMA_50232_folding [cell envelope] -> r 1319 22 fwd complex [cytoplasm]

11058. r_1319_22_rvs_complex_formation
   KLMA_50232_folding [cell envelope] -> r 1319 22 rvs complex [cytoplasm]

11059. r_1322_12_complex_formation
   KLMA_50232_folding [cell envelope] -> r 1322 12 complex [cytoplasm]

11060. r_1327_22_complex_formation
   KLMA_50232_folding [cell envelope] -> r 1327 22 complex [cytoplasm]

11061. r_1330_22_complex_formation
   KLMA_50232_folding [cell envelope] -> r 1330 22 complex [cytoplasm]

11062. r_1332_17_complex_formation
   KLMA_50232_folding [cell envelope] -> r 1332 17 complex [cytoplasm]

11063. r_1340_13_complex_formation
   KLMA_50232_folding [cell envelope] -> r 1340 13 complex [cytoplasm]

11064. r_1342_22_complex_formation
   KLMA_50232_folding [cell envelope] -> r 1342 22 complex [cytoplasm]

11065. r_1345_16_complex_formation
   KLMA_50232_folding [cell envelope] -> r 1345 16 complex [cytoplasm]

11066. r_1346_6_fwd_complex_formation
   KLMA_50232_folding [cell envelope] -> r 1346 6 fwd complex [cytoplasm]

11067. r_1346_6_rvs_complex_formation
   KLMA_50232_folding [cell envelope] -> r 1346 6 rvs complex [cytoplasm]

11068. r_1354_23_complex_formation
   KLMA_50232_folding [cell envelope] -> r 1354 23 complex [cytoplasm]

11069. r_1356_21_complex_formation
   KLMA_50232_folding [cell envelope] -> r 1356 21 complex [cytoplasm]

11070. r_1357_24_complex_formation
   KLMA_50232_folding [cell envelope] -> r 1357 24 complex [cytoplasm]

11071. r_1359_12_complex_formation
   KLMA_50232_folding [cell envelope] -> r 1359 12 complex [cytoplasm]

11072. r_1361_23_complex_formation
   KLMA_50232_folding [cell envelope] -> r 1361 23 complex [cytoplasm]

11073. r_1362_15_complex_formation
   KLMA_50232_folding [cell envelope] -> r 1362 15 complex [cytoplasm]

11074. r_1363_24_complex_formation
   KLMA_50232_folding [cell envelope] -> r 1363 24 complex [cytoplasm]

11075. r_1364_22_complex_formation
   KLMA_50232_folding [cell envelope] -> r 1364 22 complex [cytoplasm]

11076. r_1365_26_complex_formation
   KLMA_50232_folding [cell envelope] -> r 1365 26 complex [cytoplasm]

11077. r_1367_24_complex_formation
   KLMA_50232_folding [cell envelope] -> r 1367 24 complex [cytoplasm]

11078. r_1368_22_complex_formation
   KLMA_50232_folding [cell envelope] -> r 1368 22 complex [cytoplasm]

11079. r_1369_23_complex_formation
   KLMA_50232_folding [cell envelope] -> r 1369 23 complex [cytoplasm]

11080. r_1370_13_complex_formation
   KLMA_50232_folding [cell envelope] -> r 1370 13 complex [cytoplasm]

11081. r_1371_23_complex_formation
   KLMA_50232_folding [cell envelope] -> r 1371 23 complex [cytoplasm]

11082. r_1373_23_complex_formation
   KLMA_50232_folding [cell envelope] -> r 1373 23 complex [cytoplasm]

11083. r_1374_22_complex_formation
   KLMA_50232_folding [cell envelope] -> r 1374 22 complex [cytoplasm]

11084. r_1375_23_complex_formation
   KLMA_50232_folding [cell envelope] -> r 1375 23 complex [cytoplasm]

11085. r_1376_22_complex_formation
   KLMA_50232_folding [cell envelope] -> r 1376 22 complex [cytoplasm]

11086. r_1377_24_complex_formation
   KLMA_50232_folding [cell envelope] -> r 1377 24 complex [cytoplasm]

11087. r_1378_24_complex_formation
   KLMA_50232_folding [cell envelope] -> r 1378 24 complex [cytoplasm]

11088. r_1379_23_complex_formation
   KLMA_50232_folding [cell envelope] -> r 1379 23 complex [cytoplasm]

11089. r_1391_complex_formation
   KLMA_50232_folding [cell envelope] -> r 1391 complex [cytoplasm]

11090. r_1401_22_complex_formation
   KLMA_50232_folding [cell envelope] -> r 1401 22 complex [cytoplasm]

11091. r_1402_22_complex_formation
   KLMA_50232_folding [cell envelope] -> r 1402 22 complex [cytoplasm]

11092. r_1403_22_complex_formation
   KLMA_50232_folding [cell envelope] -> r 1403 22 complex [cytoplasm]

11093. r_1420_5_fwd_complex_formation
   KLMA_50232_folding [cell envelope] -> r 1420 5 fwd complex [cytoplasm]

11094. r_1420_5_rvs_complex_formation
   KLMA_50232_folding [cell envelope] -> r 1420 5 rvs complex [cytoplasm]

11095. r_1422_5_fwd_complex_formation
   KLMA_50232_folding [cell envelope] -> r 1422 5 fwd complex [cytoplasm]

11096. r_1422_5_rvs_complex_formation
   KLMA_50232_folding [cell envelope] -> r 1422 5 rvs complex [cytoplasm]

11097. r_1451_12_fwd_complex_formation
   KLMA_50232_folding [cell envelope] -> r 1451 12 fwd complex [cytoplasm]

11098. r_1451_12_rvs_complex_formation
   KLMA_50232_folding [cell envelope] -> r 1451 12 rvs complex [cytoplasm]

11099. r_1453_17_fwd_complex_formation
   KLMA_50232_folding [cell envelope] -> r 1453 17 fwd complex [cytoplasm]

11100. r_1453_17_rvs_complex_formation
   KLMA_50232_folding [cell envelope] -> r 1453 17 rvs complex [cytoplasm]

11101. r_1458_18_fwd_complex_formation
   KLMA_50232_folding [cell envelope] -> r 1458 18 fwd complex [cytoplasm]

11102. r_1458_18_rvs_complex_formation
   KLMA_50232_folding [cell envelope] -> r 1458 18 rvs complex [cytoplasm]

11103. r_1462_9_fwd_complex_formation
   KLMA_50232_folding [cell envelope] -> r 1462 9 fwd complex [cytoplasm]

11104. r_1462_9_rvs_complex_formation
   KLMA_50232_folding [cell envelope] -> r 1462 9 rvs complex [cytoplasm]

11105. r_1463_9_fwd_complex_formation
   KLMA_50232_folding [cell envelope] -> r 1463 9 fwd complex [cytoplasm]

11106. KLMA_50233_Post_translation_PSTA_sec_BIP_NEFS_complex
   17 ATP [cytoplasm] + 17 H2O [cytoplasm] + KLMA 50233 translocate 3 [cytoplasm] -> 17 H+ [cytoplasm] + 17 ADP [cytoplasm] + 17 phosphate [cytoplasm] + KLMA_50233 [endoplasmic reticulum]

11107. KLMA_50233_Survaliancecplx formation of misfoled protein_Yos9p_Hrd1p_Hrd3p (KLMA_50233_ERADL_sec_Sbh1p_Sss1p_Ssh1p_Cdc48p_Ubx2p_Ufd1p_Npl4p_complex)
   8 Ubiquitin for Transfer [cytoplasm] + KLMA_50233_misf_G5 [endoplasmic reticulum] -> 8 Ubiquitin [cytoplasm] + KLMA 50233 misf G6 [cytoplasm]

11108. KLMA 50233 mature LDSV Arf1p Sec3p Sec5p Sec6p Sec8p Sec10p Sec15p Exo70p Exo84p Sec4p Chc1p Clc1p (KLMA_50233_LDSV_sec_Arf1p_Sec3p_Sec5p_Sec6p_Sec8p_Sec10p_Sec15p_Exo70p_Exo84p_Sec4p_Chc1p_Clc1p_complex)
   H2O [cytoplasm] + GTP [cytoplasm] + KLMA 50233 mature[Golgi] [Golgi] -> H+ [cytoplasm] + phosphate [cytoplasm] + GDP [cytoplasm] + KLMA_50233_folding [cell envelope]

11109. r_1415_15_fwd_complex_formation
   KLMA_50233_folding [cell envelope] -> r 1415 15 fwd complex [cytoplasm]

11110. r_1415_15_rvs_complex_formation
   KLMA_50233_folding [cell envelope] -> r 1415 15 rvs complex [cytoplasm]

11111. r_1425_17_fwd_complex_formation
   KLMA_50233_folding [cell envelope] -> r 1425 17 fwd complex [cytoplasm]

11112. r_1425_17_rvs_complex_formation
   KLMA_50233_folding [cell envelope] -> r 1425 17 rvs complex [cytoplasm]

11113. r_1435_15_fwd_complex_formation
   KLMA_50233_folding [cell envelope] -> r 1435 15 fwd complex [cytoplasm]

11114. r_1435_15_rvs_complex_formation
   KLMA_50233_folding [cell envelope] -> r 1435 15 rvs complex [cytoplasm]

11115. r_1436_15_fwd_complex_formation
   KLMA_50233_folding [cell envelope] -> r 1436 15 fwd complex [cytoplasm]

11116. r_1436_15_rvs_complex_formation
   KLMA_50233_folding [cell envelope] -> r 1436 15 rvs complex [cytoplasm]

11117. r_1441_15_fwd_complex_formation
   KLMA_50233_folding [cell envelope] -> r 1441 15 fwd complex [cytoplasm]

11118. r_1441_15_rvs_complex_formation
   KLMA_50233_folding [cell envelope] -> r 1441 15 rvs complex [cytoplasm]

11119. r_1451_11_fwd_complex_formation
   KLMA_50233_folding [cell envelope] -> r 1451 11 fwd complex [cytoplasm]

11120. r_1451_11_rvs_complex_formation
   KLMA_50233_folding [cell envelope] -> r 1451 11 rvs complex [cytoplasm]

11121. r_1452_19_fwd_complex_formation
   KLMA_50233_folding [cell envelope] -> r 1452 19 fwd complex [cytoplasm]

11122. r_1452_19_rvs_complex_formation
   KLMA_50233_folding [cell envelope] -> r 1452 19 rvs complex [cytoplasm]

11123. r_1453_16_fwd_complex_formation
   KLMA_50233_folding [cell envelope] -> r 1453 16 fwd complex [cytoplasm]

11124. r_1453_16_rvs_complex_formation
   KLMA_50233_folding [cell envelope] -> r 1453 16 rvs complex [cytoplasm]

11125. r_1454_6_fwd_complex_formation
   KLMA_50233_folding [cell envelope] -> r 1454 6 fwd complex [cytoplasm]

11126. r_1454_6_rvs_complex_formation
   KLMA_50233_folding [cell envelope] -> r 1454 6 rvs complex [cytoplasm]

11127. r_1455_15_fwd_complex_formation
   KLMA_50233_folding [cell envelope] -> r 1455 15 fwd complex [cytoplasm]

11128. r_1455_15_rvs_complex_formation
   KLMA_50233_folding [cell envelope] -> r 1455 15 rvs complex [cytoplasm]

11129. r_1456_6_fwd_complex_formation
   KLMA_50233_folding [cell envelope] -> r 1456 6 fwd complex [cytoplasm]

11130. r_1456_6_rvs_complex_formation
   KLMA_50233_folding [cell envelope] -> r 1456 6 rvs complex [cytoplasm]

11131. r_1457_14_fwd_complex_formation
   KLMA_50233_folding [cell envelope] -> r 1457 14 fwd complex [cytoplasm]

11132. r_1457_14_rvs_complex_formation
   KLMA_50233_folding [cell envelope] -> r 1457 14 rvs complex [cytoplasm]

11133. r_1458_17_fwd_complex_formation
   KLMA_50233_folding [cell envelope] -> r 1458 17 fwd complex [cytoplasm]

11134. r_1458_17_rvs_complex_formation
   KLMA_50233_folding [cell envelope] -> r 1458 17 rvs complex [cytoplasm]

11135. r_1459_18_fwd_complex_formation
   KLMA_50233_folding [cell envelope] -> r 1459 18 fwd complex [cytoplasm]

11136. r_1459_18_rvs_complex_formation
   KLMA_50233_folding [cell envelope] -> r 1459 18 rvs complex [cytoplasm]

11137. r_1460_22_fwd_complex_formation
   KLMA_50233_folding [cell envelope] -> r 1460 22 fwd complex [cytoplasm]

11138. r_1460_22_rvs_complex_formation
   KLMA_50233_folding [cell envelope] -> r 1460 22 rvs complex [cytoplasm]

11139. r_1461_3_fwd_complex_formation
   KLMA_50233_folding [cell envelope] -> r 1461 3 fwd complex [cytoplasm]

11140. r_1461_3_rvs_complex_formation
   KLMA_50233_folding [cell envelope] -> r 1461 3 rvs complex [cytoplasm]

11141. r_1464_22_fwd_complex_formation
   KLMA_50233_folding [cell envelope] -> r 1464 22 fwd complex [cytoplasm]

11142. r_1464_22_rvs_complex_formation
   KLMA_50233_folding [cell envelope] -> r 1464 22 rvs complex [cytoplasm]

11143. r_1465_16_fwd_complex_formation
   KLMA_50233_folding [cell envelope] -> r 1465 16 fwd complex [cytoplasm]

11144. r_1465_16_rvs_complex_formation
   KLMA_50233_folding [cell envelope] -> r 1465 16 rvs complex [cytoplasm]

11145. r_1467_16_fwd_complex_formation
   KLMA_50233_folding [cell envelope] -> r 1467 16 fwd complex [cytoplasm]

11146. r_1467_16_rvs_complex_formation
   KLMA_50233_folding [cell envelope] -> r 1467 16 rvs complex [cytoplasm]

11147. r_1468_16_fwd_complex_formation
   KLMA_50233_folding [cell envelope] -> r 1468 16 fwd complex [cytoplasm]

11148. r_1468_16_rvs_complex_formation
   KLMA_50233_folding [cell envelope] -> r 1468 16 rvs complex [cytoplasm]

11149. r_1469_16_fwd_complex_formation
   KLMA_50233_folding [cell envelope] -> r 1469 16 fwd complex [cytoplasm]

11150. r_1469_16_rvs_complex_formation
   KLMA_50233_folding [cell envelope] -> r 1469 16 rvs complex [cytoplasm]

11151. r_1471_18_fwd_complex_formation
   KLMA_50233_folding [cell envelope] -> r 1471 18 fwd complex [cytoplasm]

11152. r_1471_18_rvs_complex_formation
   KLMA_50233_folding [cell envelope] -> r 1471 18 rvs complex [cytoplasm]

11153. r_1472_18_fwd_complex_formation
   KLMA_50233_folding [cell envelope] -> r 1472 18 fwd complex [cytoplasm]

11154. r_1472_18_rvs_complex_formation
   KLMA_50233_folding [cell envelope] -> r 1472 18 rvs complex [cytoplasm]

11155. r_1473_17_fwd_complex_formation
   KLMA_50233_folding [cell envelope] -> r 1473 17 fwd complex [cytoplasm]

11156. r_1473_17_rvs_complex_formation
   KLMA_50233_folding [cell envelope] -> r 1473 17 rvs complex [cytoplasm]

11157. r_1474_17_fwd_complex_formation
   KLMA_50233_folding [cell envelope] -> r 1474 17 fwd complex [cytoplasm]

11158. r_1474_17_rvs_complex_formation
   KLMA_50233_folding [cell envelope] -> r 1474 17 rvs complex [cytoplasm]

11159. KLMA_50235 Signal peptidase (KLMA_50235_co_translation_TC_sec_SPC_complex)
   H2O [cytoplasm] + KLMA 50235 translocate 3 [cytoplasm] -> KLMA_50235 [endoplasmic reticulum] + KLMA_50235_sp [endoplasmic reticulum]

11160. KLMA_50235_ERNG_NG_OSTC_complex ER N-glycosylation (KLMA_50235_ERNG_NG_sec_OSTC_complex)
   4 Glucose(3)Mannose(9)GlucoseNAc(2)-PP-dolichol [endoplasmic reticulum] + KLMA_50235 [endoplasmic reticulum] -> 4 dolichyl phosphate[endoplasmic reticulum] + KLMA_50235_G3M9 [endoplasmic reticulum]

11161. KLMA_50235_export sp to cytosol (KLMA_50235_export_sp_to_c)
   KLMA_50235_sp [endoplasmic reticulum] -> KLMA 50235 sp [cytoplasm]

11162. KLMA_50235_M9_Survaliancecplx formation of misfoled protein_Yos9p_Hrd1p_Hrd3p (KLMA_50235_ERADL_sec_Sbh1p_Sss1p_Ssh1p_Cdc48p_Ubx2p_Ufd1p_Npl4p_complex)
   8 Ubiquitin for Transfer [cytoplasm] + KLMA_50235_M9_misf_G5 [endoplasmic reticulum] -> 8 Ubiquitin [cytoplasm] + KLMA 50235 M9 misf G6 [cytoplasm]

11163. KLMA 50235 M9 ERAD sec Dsk2p Rad23p Png1p Uba1p complex (KLMA_50235_ERAD7A_sec_Dsk2p_Rad23p_Png1p_Uba1p_complex)
   KLMA 50235 M9 misf G6 [cytoplasm] -> 8 N-acetyl-alpha-D-glucosamine 1-phosphate [cytoplasm] + 28 D-mannose [endoplasmic reticulum] + KLMA 50235 misfolding [cytoplasm]

11164. KLMA 50235 M8 GNG G4 mature transportFromGolgiToOthercompartment (KLMA_50235_transportFromGolgiToOthercompartment)
   KLMA 50235 M8 GNG G4 mature[Golgi] [Golgi] -> KLMA 50235 folding [cytoplasm]

11165. KLMA_50250 Signal peptidase (KLMA_50250_co_translation_TC_sec_SPC_complex)
   H2O [cytoplasm] + KLMA 50250 translocate 3 [cytoplasm] -> KLMA_50250 [endoplasmic reticulum] + KLMA_50250_sp [endoplasmic reticulum]

11166. KLMA_50250_OG_EROG_Pmt2p_Pmt5p_Pmt1p_Pmt6p_Pmt4p_Pmt3p_complex ER O-glycosylation (KLMA_50250_OG_EROG_sec_Pmt2p_Pmt5p_Pmt1p_Pmt6p_Pmt4p_Pmt3p_complex)
   dolichyl D-mannosyl phosphate [endoplasmic reticulum] + KLMA_50250 [endoplasmic reticulum] -> dolichyl phosphate[endoplasmic reticulum] + KLMA_50250_OG_M1 [endoplasmic reticulum]

11167. KLMA_50250_OG_M1_ERNG_NG_OSTC_complex ER N-glycosylation (KLMA_50250_ERNG_NG_sec_OSTC_complex)
   6 Glucose(3)Mannose(9)GlucoseNAc(2)-PP-dolichol [endoplasmic reticulum] + KLMA_50250_OG_M1 [endoplasmic reticulum] -> 6 dolichyl phosphate[endoplasmic reticulum] + KLMA_50250_OG_M1_G3M9 [endoplasmic reticulum]

11168. KLMA_50250_export sp to cytosol (KLMA_50250_export_sp_to_c)
   KLMA_50250_sp [endoplasmic reticulum] -> KLMA 50250 sp [cytoplasm]

11169. KLMA 50250 OG M1 M9 ERADM sec Sbh1p Sss1p Ssh1p Cdc48p Ubx2p Ufd1p Npl4p complex (KLMA_50250_ERADM_sec_Sbh1p_Sss1p_Ssh1p_Cdc48p_Ubx2p_Ufd1p_Npl4p_complex)
   8 Ubiquitin for Transfer [cytoplasm] + KLMA_50250_OG_M1_M9_misf_G5 [endoplasmic reticulum] -> 8 Ubiquitin [cytoplasm] + KLMA 50250 OG M1 M9 misf G6 [cytoplasm]

11170. KLMA 50250 OG M1 M9 ERAD sec Dsk2p Rad23p Png1p Uba1p complex (KLMA_50250_ERAD7A_sec_Dsk2p_Rad23p_Png1p_Uba1p_complex)
   KLMA 50250 OG M1 M9 misf G6 [cytoplasm] -> 12 N-acetyl-alpha-D-glucosamine 1-phosphate [cytoplasm] + 43 D-mannose [endoplasmic reticulum] + KLMA 50250 misfolding [cytoplasm]

11171. KLMA 50250 OG M1 M8 GNG G4 GOG G2 mature GLER COPI formation Arf1p Gea1p Gea2p Rer1p Erd2p Cop1p Sec26p Sec27p Sec21p Ret2p Sec28p Ret3p (KLMA_50250_GLER_COPI_formation_sec_Arf1p_Gea1p_Gea2p_Rer1p_Erd2p_Cop1p_Sec26p_Sec27p_Sec21p_Ret2p_Sec28p_Ret3p_complex)
   2 H2O [cytoplasm] + 2 GTP [cytoplasm] + KLMA 50250 OG M1 M8 GNG G4 GOG G2 mature[Golgi] [Golgi] -> 2 H+ [cytoplasm] + 2 phosphate [cytoplasm] + 2 GDP [cytoplasm] + KLMA 50250 OG M1 M8 GNG G4 GOG G2 mature COPI G1 [cytoplasm]

11172. KLMA 50250 OG M1 M8 GNG G4 GOG G2 mature GLER COPI uncoating and fission Rer1p Ret2p Cop1p Sec27p Sec21p Bet1p (KLMA_50250_GLER_COPI_uncoating_and_fission_sec_Rer1p_Ret2p_Cop1p_Sec27p_Sec21p_Bet1p_complex)
   KLMA 50250 OG M1 M8 GNG G4 GOG G2 mature COPI G1 [cytoplasm] -> KLMA_50250_mature [endoplasmic reticulum]

11173. KLMA_50250_OG_M1_M8_GNG_G4_GOG_G2_mature_GLER3_final demand (KLMA_50250_GLER3_Final_demand)
   KLMA_50250_mature [endoplasmic reticulum] -> KLMA_50250_folding [endoplasmic reticulum membrane]

11174. r_0919_complex_formation
   KLMA_50250_folding [endoplasmic reticulum membrane] -> r 0919 complex [cytoplasm]

11175. r_0920_complex_formation
   KLMA_50250_folding [endoplasmic reticulum membrane] -> r 0920 complex [cytoplasm]

11176. sec_Cwh43p_Gpi7p_Mcd4p_complex_formation
   KLMA_50250_folding [endoplasmic reticulum membrane] + KLMA_10548_folding [cell envelope] -> sec_Cwh43p_Gpi7p_Mcd4p_complex [endoplasmic reticulum membrane]

11177. Importing KLMA_50260 into m (KLMA_50260_importing_m)
   KLMA 50260 peptide [cytoplasm] -> KLMA 50260 peptide [mitochondrion]

11178. export KLMA_50260 subunit from m (KLMA_50260_subunit_export_m)
   KLMA 50260 subunit [mitochondrion] -> KLMA 50260 subunit [cytoplasm]

11179. KLMA_50267 Signal peptidase (KLMA_50267_co_translation_TC_sec_SPC_complex)
   H2O [cytoplasm] + KLMA 50267 translocate 3 [cytoplasm] -> KLMA_50267 [endoplasmic reticulum] + KLMA_50267_sp [endoplasmic reticulum]

11180. KLMA_50267_ERNG_NG_OSTC_complex ER N-glycosylation (KLMA_50267_ERNG_NG_sec_OSTC_complex)
   Glucose(3)Mannose(9)GlucoseNAc(2)-PP-dolichol [endoplasmic reticulum] + KLMA_50267 [endoplasmic reticulum] -> dolichyl phosphate[endoplasmic reticulum] + KLMA_50267_G3M9 [endoplasmic reticulum]

11181. KLMA_50267_export sp to cytosol (KLMA_50267_export_sp_to_c)
   KLMA_50267_sp [endoplasmic reticulum] -> KLMA 50267 sp [cytoplasm]

11182. KLMA_50267_M9_Survaliancecplx formation of misfoled protein_Yos9p_Hrd1p_Hrd3p (KLMA_50267_ERADL_sec_Sbh1p_Sss1p_Ssh1p_Cdc48p_Ubx2p_Ufd1p_Npl4p_complex)
   8 Ubiquitin for Transfer [cytoplasm] + KLMA_50267_M9_misf_G5 [endoplasmic reticulum] -> 8 Ubiquitin [cytoplasm] + KLMA 50267 M9 misf G6 [cytoplasm]

11183. KLMA 50267 M9 ERAD sec Dsk2p Rad23p Png1p Uba1p complex (KLMA_50267_ERAD7A_sec_Dsk2p_Rad23p_Png1p_Uba1p_complex)
   KLMA 50267 M9 misf G6 [cytoplasm] -> 2 N-acetyl-alpha-D-glucosamine 1-phosphate [cytoplasm] + 7 D-mannose [endoplasmic reticulum] + KLMA 50267 misfolding [cytoplasm]

11184. KLMA 50267 M8 GNG G4 mature LDSV Arf1p Sec3p Sec5p Sec6p Sec8p Sec10p Sec15p Exo70p Exo84p Sec4p Chc1p Clc1p (KLMA_50267_LDSV_sec_Arf1p_Sec3p_Sec5p_Sec6p_Sec8p_Sec10p_Sec15p_Exo70p_Exo84p_Sec4p_Chc1p_Clc1p_complex)
   H2O [cytoplasm] + GTP [cytoplasm] + KLMA 50267 M8 GNG G4 mature[Golgi] [Golgi] -> H+ [cytoplasm] + phosphate [cytoplasm] + GDP [cytoplasm] + KLMA_50267_folding [cell envelope]

11185. r_1503_1_fwd_complex_formation
   KLMA_50267_folding [cell envelope] -> r 1503 1 fwd complex [cytoplasm]

11186. r_1503_1_rvs_complex_formation
   KLMA_50267_folding [cell envelope] -> r 1503 1 rvs complex [cytoplasm]

11187. KLMA_50271_Post_translation_PSTA_sec_BIP_NEFS_complex
   9 ATP [cytoplasm] + 9 H2O [cytoplasm] + KLMA 50271 translocate 3 [cytoplasm] -> 9 H+ [cytoplasm] + 9 ADP [cytoplasm] + 9 phosphate [cytoplasm] + KLMA_50271 [endoplasmic reticulum]

11188. KLMA_50271_Survaliancecplx formation of misfoled protein_Yos9p_Hrd1p_Hrd3p (KLMA_50271_ERADL_sec_Sbh1p_Sss1p_Ssh1p_Cdc48p_Ubx2p_Ufd1p_Npl4p_complex)
   8 Ubiquitin for Transfer [cytoplasm] + KLMA_50271_misf_G5 [endoplasmic reticulum] -> 8 Ubiquitin [cytoplasm] + KLMA 50271 misf G6 [cytoplasm]

11189. KLMA 50271 mature LDSV Arf1p Sec3p Sec5p Sec6p Sec8p Sec10p Sec15p Exo70p Exo84p Sec4p Chc1p Clc1p (KLMA_50271_LDSV_sec_Arf1p_Sec3p_Sec5p_Sec6p_Sec8p_Sec10p_Sec15p_Exo70p_Exo84p_Sec4p_Chc1p_Clc1p_complex)
   H2O [cytoplasm] + GTP [cytoplasm] + KLMA 50271 mature[Golgi] [Golgi] -> H+ [cytoplasm] + phosphate [cytoplasm] + GDP [cytoplasm] + KLMA_50271_folding [cell envelope]

11190. r_0424_3_complex_formation
   KLMA_50271_folding [cell envelope] -> r 0424 3 complex [cytoplasm]

11191. Importing KLMA_50274 into m (KLMA_50274_importing_m)
   KLMA 50274 peptide [cytoplasm] -> KLMA 50274 peptide [mitochondrion]

11192. export KLMA_50274 subunit from m (KLMA_50274_subunit_export_m)
   KLMA 50274 subunit [mitochondrion] -> KLMA 50274 subunit [cytoplasm]

11193. KLMA_50278_Post_translation_PSTA_sec_BIP_NEFS_complex
   15 ATP [cytoplasm] + 15 H2O [cytoplasm] + KLMA 50278 translocate 3 [cytoplasm] -> 15 H+ [cytoplasm] + 15 ADP [cytoplasm] + 15 phosphate [cytoplasm] + KLMA_50278 [endoplasmic reticulum]

11194. KLMA_50278_Survaliancecplx formation of misfoled protein_Yos9p_Hrd1p_Hrd3p (KLMA_50278_ERADL_sec_Sbh1p_Sss1p_Ssh1p_Cdc48p_Ubx2p_Ufd1p_Npl4p_complex)
   8 Ubiquitin for Transfer [cytoplasm] + KLMA_50278_misf_G5 [endoplasmic reticulum] -> 8 Ubiquitin [cytoplasm] + KLMA 50278 misf G6 [cytoplasm]

11195. KLMA 50278 mature LDSV Arf1p Sec3p Sec5p Sec6p Sec8p Sec10p Sec15p Exo70p Exo84p Sec4p Chc1p Clc1p (KLMA_50278_LDSV_sec_Arf1p_Sec3p_Sec5p_Sec6p_Sec8p_Sec10p_Sec15p_Exo70p_Exo84p_Sec4p_Chc1p_Clc1p_complex)
   H2O [cytoplasm] + GTP [cytoplasm] + KLMA 50278 mature[Golgi] [Golgi] -> H+ [cytoplasm] + phosphate [cytoplasm] + GDP [cytoplasm] + KLMA_50278_folding [cell envelope]

11196. r_1310_11_fwd_complex_formation
   KLMA_50278_folding [cell envelope] -> r 1310 11 fwd complex [cytoplasm]

11197. r_1310_11_rvs_complex_formation
   KLMA_50278_folding [cell envelope] -> r 1310 11 rvs complex [cytoplasm]

11198. r_1325_complex_formation
   KLMA_50278_folding [cell envelope] -> r 1325 complex [cytoplasm]

11199. r_1360_11_fwd_complex_formation
   KLMA_50278_folding [cell envelope] -> r 1360 11 fwd complex [cytoplasm]

11200. r_1360_11_rvs_complex_formation
   KLMA_50278_folding [cell envelope] -> r 1360 11 rvs complex [cytoplasm]

11201. KLMA_50284 Signal peptidase (KLMA_50284_co_translation_TC_sec_SPC_complex)
   H2O [cytoplasm] + KLMA 50284 translocate 3 [cytoplasm] -> KLMA_50284 [endoplasmic reticulum] + KLMA_50284_sp [endoplasmic reticulum]